Biotin metabolism in an organism or community that the file does not name
Subsystem of 2014_12_1_keggIDs_in_common (marichards/methanococcus), a genome-scale metabolic model of an organism or community that the file does not name. It holds 4 reactions and 4 genes.
The model file names no subsystems; reactions are grouped by the subsystem or pathway that their identifiers have in BiGG, VMH, KEGG or MetaCyc, so a group may be only a fragment of its pathway.

reaction | equation | compartment | EC | gene rule | PMID
6-Carboxyhyxanoate:CoA ligase (AMP-forming) | H + CoA + ATP + Pimelate => PPi + AMP + Pimeloyl-CoA | cytosol | 6.2.1.14 | mmp1575 | -
6-Carboxyhexanoyl-CoA:L-alanine C-carboxyhexanoyltransferase | H + L-Alanine + Pimeloyl-CoA => CO2 + CoA + 8-Amino-7-oxononanoate | cytosol | 2.3.1.47 | mmp1574 | -
S-Adenosyl-L-methionine:8-amino-7-oxononanoate aminotransferase | S-Adenosyl-L-methionine + 8-Amino-7-oxononanoate <=> 7-8-Diaminononanoate + S-Adenosyl-4-methylthio-2-oxobutanoate | cytosol | 2.6.1.62 | mmp0865 | -
7,8-Diaminononanoate:carbon-dioxide cyclo-ligase | CO2 + ATP + 7-8-Diaminononanoate => 3 H + Phosphate + ADP + Dethiobiotin | cytosol | 6.3.3.3 | mmp1573 | -

Genes: mmp1575, mmp1574, mmp1573, mmp0865